One subsystem of Lactobacillus aviarius subsp. aviarius DSM 20655 (Tjmoutinho/Lactobacillus), a genome-scale metabolic model of Ligilactobacillus aviarius subsp. aviarius DSM 20655: 4 reactions and 3 genes.
The model file names no subsystems; reactions are grouped by the subsystem or pathway that their identifiers have in BiGG, VMH, KEGG or MetaCyc, so a group may be only a fragment of its pathway.

- H2O + H+ + Cyromazine <-> NH3 + N-Cyclopropylammeline in the cytosol. rxn04779 (EC 3.5.4.-), encoded by 1423821_._4_._peg_._176.
- H2O + H+ + N-Cyclopropylammeline <-> NH3 + N-Cyclopropylammelide in the cytosol. rxn04780 (EC 3.5.4.-), encoded by 1423821_._4_._peg_._176.
- H2O + H+ + N-Cyclopropylammelide <-> Cyanuric acid + Cyclopropylamine in the cytosol. rxn04781 (EC 3.5.4.-), encoded by 1423821_._4_._peg_._176.
- H2O + Biuret <-> NH3 + Allophanate in the cytosol. biuret amidohydrolase (EC 3.5.1.84), encoded by 1423821_._4_._peg_._1207 or 1423821_._4_._peg_._166.

Genes: 1423821_._4_._peg_._176, 1423821_._4_._peg_._1207, 1423821_._4_._peg_._166

Subsystem: Atrazine degradation